De Novo Triacylglycerol Biosynthesis TG(18:1(11Z)/20:4(8Z,11Z,14Z,17Z)/20:3(8Z,11Z,14Z)) (SMP0159447)

Organism: Bos taurus
Category: Metabolite Pathway / Metabolic
Propagated by homology from SMP0033112

Description:
A triglyceride (TG, triacylglycerol, TAG, or triacylglyceride) is an ester derived from glycerol and three fatty acids. Triglycerides are the main constituents of body fat in humans and other animals, as well as vegetable fat. They are also present in the blood to enable the bidirectional transference of adipose fat and blood glucose from the liver, and are a major component of human skin oils. (Wikipedia) De novo biosynthesis of triglycerides is also known as the phosphatidic acid pathway, and it is mainly associated with the liver and adipose tissue. All membrane-localized enzymes are coloured dark green in the image. First, dihydroxyacetone phosphate (or glycerone phosphate) from glycolysis is used by the cytosolic enzyme glycerol-3-phosphate dehydrogenase [NAD(+)] to synthesize sn-glycerol 3-phosphate. Second, the mitochondrial outer membrane enzyme glycerol-3-phosphate acyltransferase esterifies an acyl-group to the sn-1 position of sn-glycerol 3-phosphate to form 1-acyl-sn-glycerol 3-phosphate (lysophosphatidic acid or LPA). The next three steps are localized to the endoplasmic reticulum membrane. The enzyme 1-acyl-sn-glycerol-3-phosphate acyltransferase converts LPA into phosphatidic acid (1,2-diacyl-sn-glycerol 3-phosphate) by esterifying an acyl-group to the sn-2 position of the glycerol backbone. Next, magnesium-dependent phosphatidate phosphatase catalyzes the conversion of phosphatidic acid into diacylglycerol. Last, the enzyme diacylglycerol O-acyltransferase synthesizes triacylglycerol from diacylglycerol and a fatty acyl-CoA.

Proteins:
Glycerol-3-phosphate dehydrogenase [NAD(+)], cytoplasmic (GPD1, Q5EA88)

Metabolites:
cis-Vaccenoyl-CoA; Coenzyme A; DG(18:1(11Z)/20:4(8Z,11Z,14Z,17Z)/0:0); Dihomo-γ-Linolenoyl-CoA; Dihydroxyacetone phosphate; Eicosatetraenoyl-CoA; Glycerol 3-phosphate; Hydrogen Ion; LysoPA(18:1(11Z)/0:0); NAD; NADH; PA(18:1(11Z)/20:4(8Z,11Z,14Z,17Z)); Phosphate; TG(18:1(11Z)/20:4(8Z,11Z,14Z,17Z)/20:3(8Z,11Z,14Z)); Water

Reactions among these elements:
1. Dihydroxyacetone phosphate + NADH => Glycerol 3-phosphate + NAD; catalyst: Glycerol-3-phosphate dehydrogenase [NAD(+)], cytoplasmic (GPD1)
2. cis-Vaccenoyl-CoA + Glycerol 3-phosphate => Coenzyme A + LysoPA(18:1(11Z)/0:0); catalyst: Glycerol-3-phosphate acyltransferase (GNPAT), glycerol-3-phosphate acyltransferase
3. LysoPA(18:1(11Z)/0:0) + Eicosatetraenoyl-CoA => Coenzyme A + PA(18:1(11Z)/20:4(8Z,11Z,14Z,17Z)); catalyst: 1-Acyl-sn-glycerol-3-phosphate acyltransferase (AGPAT1)
4. PA(18:1(11Z)/20:4(8Z,11Z,14Z,17Z)) + Water => DG(18:1(11Z)/20:4(8Z,11Z,14Z,17Z)/0:0) + Phosphate; catalyst: Phosphatidate phosphatase
5. DG(18:1(11Z)/20:4(8Z,11Z,14Z,17Z)/0:0) + Dihomo-γ-Linolenoyl-CoA => TG(18:1(11Z)/20:4(8Z,11Z,14Z,17Z)/20:3(8Z,11Z,14Z)) + Coenzyme A; catalyst: Diacylglycerol O-acyltransferase

References:
PMID 16305752, PMID 16276094, PMID 11860120, PMID 19393038, PMID 11827942, PMID 12077321